galactolipid synthesis, prokaryotic pathway in an organism or community that the file does not name
Subsystem of Model Exported from COBRA Toolbox (emilpaulitz/PCM), a genome-scale metabolic model of an organism or community that the file does not name. It holds 15 reactions and 1 gene.

1. monogalactosyldiacylglycerol synthase, EC 2.4.1.46
   UDP-alpha-D-galactose [chloroplast] + [GL0201] DG(16:0/16:0) [chloroplastMembrane] => Uridine diphosphate [chloroplast] + H+, proton [chloroplast] + [GL0501] MGDG(16:0/16:0) [chloroplastMembrane]
   Evidence: PMID 11553816
   KEGG R02691

2. palmitoyl-(glycerolipid) 7-desaturase, EC 1.14.19.42
   O2, oxygen [chloroplast] + 2 H+, proton [chloroplast] + 2 Reduced ferredoxin [chloroplast] + [GL0501] MGDG(16:0/16:0) [chloroplastMembrane] => 2 H2O, water [chloroplast] + 2 Oxidized ferredoxin [chloroplast] + [GL0501] MGDG(16:0/16:1(7Z)) [chloroplastMembrane]
   Evidence: PMID 15579662

3. omega-6 fatty acid desaturase, chloroplastic, EC 1.14.19.23
   O2, oxygen [chloroplast] + 2 H+, proton [chloroplast] + 2 Reduced ferredoxin [chloroplast] + [GL0501] MGDG(16:0/16:1(7Z)) [chloroplastMembrane] => 2 H2O, water [chloroplast] + 2 Oxidized ferredoxin [chloroplast] + [GL0501] MGDG(16:0/16:2(7Z,10Z)) [chloroplastMembrane]
   Genes: T459_18868

4. sn-2 acyl-lipid omega-3 desaturase, chloroplastic, EC 1.14.19.35
   O2, oxygen [chloroplast] + 2 H+, proton [chloroplast] + 2 Reduced ferredoxin [chloroplast] + [GL0501] MGDG(16:0/16:2(7Z,10Z)) [chloroplastMembrane] => 2 H2O, water [chloroplast] + 2 Oxidized ferredoxin [chloroplast] + [GL0501] MGDG(16:0/16:3(7Z,10Z,13Z)) [chloroplastMembrane]
   Evidence: PMID 15545277

5. digalactosyldiacylglycerol synthase, EC 2.4.1.241
   UDP-alpha-D-galactose [chloroplast] + [GL0501] MGDG(16:0/16:1(7Z)) [chloroplastMembrane] => Uridine diphosphate [chloroplast] + H+, proton [chloroplast] + [GL0501] DGDG(16:0_16:1(7Z)) [chloroplastMembrane]
   KEGG R04469

6. omega-6 fatty acid desaturase, chloroplastic, EC 1.14.19.23
   O2, oxygen [chloroplast] + 2 H+, proton [chloroplast] + 2 Reduced ferredoxin [chloroplast] + [GL0501] MGDG(16:1(7Z)/16:1(7Z)) [chloroplastMembrane] => 2 H2O, water [chloroplast] + 2 Oxidized ferredoxin [chloroplast] + [GL0501] MGDG(16:1(7Z)/16:2(7Z,10Z)) [chloroplastMembrane]
   Genes: T459_18868

7. omega-6 fatty acid desaturase, chloroplastic, EC 1.14.19.23
   O2, oxygen [chloroplast] + 2 H+, proton [chloroplast] + 2 Reduced ferredoxin [chloroplast] + [GL0501] MGDG(16:1(7Z)/16:2(7Z,10Z)) [chloroplastMembrane] => 2 H2O, water [chloroplast] + 2 Oxidized ferredoxin [chloroplast] + [GL0501] MGDG(16:2(7Z,10Z)/16:2(7Z,10Z)) [chloroplastMembrane]
   Genes: T459_18868

8. omega-6 fatty acid desaturase, chloroplastic, EC 1.14.19.23
   O2, oxygen [chloroplast] + 2 H+, proton [chloroplast] + 2 Reduced ferredoxin [chloroplast] + [GL0501] MGDG(18:1(9Z)/16:1(7Z)), prokaryotic [chloroplastMembrane] => 2 H2O, water [chloroplast] + 2 Oxidized ferredoxin [chloroplast] + [GL0501] MGDG(18:2(9Z,12Z)/16:1(7Z)), prokaryotic [chloroplastMembrane]
   Genes: T459_18868

9. omega-6 fatty acid desaturase, chloroplastic, EC 1.14.19.23
   O2, oxygen [chloroplast] + 2 H+, proton [chloroplast] + 2 Reduced ferredoxin [chloroplast] + [GL0501] MGDG(18:2(9Z,12Z)/16:1(7Z)), prokaryotic [chloroplastMembrane] => 2 H2O, water [chloroplast] + 2 Oxidized ferredoxin [chloroplast] + [GL0501] MGDG(18:2(9Z,12Z)/16:2(7Z,10Z)), prokaryotic [chloroplastMembrane]
   Genes: T459_18868

10. omega-6 fatty acid desaturase, chloroplastic, EC 1.14.19.23
   O2, oxygen [chloroplast] + 2 H+, proton [chloroplast] + 2 Reduced ferredoxin [chloroplast] + [GL0501] MGDG(18:1(9Z)/16:1(7Z)), prokaryotic [chloroplastMembrane] => 2 H2O, water [chloroplast] + 2 Oxidized ferredoxin [chloroplast] + [GL0501] MGDG(18:1(9Z)/16:2(7Z,10Z)), prokaryotic [chloroplastMembrane]
   Genes: T459_18868

11. omega-6 fatty acid desaturase, chloroplastic, EC 1.14.19.23
   O2, oxygen [chloroplast] + 2 H+, proton [chloroplast] + 2 Reduced ferredoxin [chloroplast] + [GL0501] MGDG(18:1(9Z)/16:2(7Z,10Z)), prokaryotic [chloroplastMembrane] => 2 H2O, water [chloroplast] + 2 Oxidized ferredoxin [chloroplast] + [GL0501] MGDG(18:2(9Z,12Z)/16:2(7Z,10Z)), prokaryotic [chloroplastMembrane]
   Genes: T459_18868

12. omega-6 fatty acid desaturase, chloroplastic, EC 1.14.19.23
   O2, oxygen [chloroplast] + 2 H+, proton [chloroplast] + 2 Reduced ferredoxin [chloroplast] + [GL0501] DGDG(18:1(9Z)/16:0), prokaryotic [chloroplastMembrane] => 2 H2O, water [chloroplast] + 2 Oxidized ferredoxin [chloroplast] + [GL0501] DGDG(18:2(9Z,12Z)/16:0), prokaryotic [chloroplastMembrane]
   Genes: T459_18868

13. omega-6 fatty acid desaturase, chloroplastic, EC 1.14.19.23
   O2, oxygen [chloroplast] + 2 H+, proton [chloroplast] + 2 Reduced ferredoxin [chloroplast] + [GL0501] DGDG(18:1(9Z)/16:2(7Z,10Z)), prokaryotic [chloroplastMembrane] => 2 H2O, water [chloroplast] + 2 Oxidized ferredoxin [chloroplast] + [GL0501] DGDG(18:2(9Z,12Z)/16:2(7Z,10Z)), prokaryotic [chloroplastMembrane]
   Genes: T459_18868

14. omega-6 fatty acid desaturase, chloroplastic, EC 1.14.19.23
   O2, oxygen [chloroplast] + 2 H+, proton [chloroplast] + 2 Reduced ferredoxin [chloroplast] + [GL0501] DGDG(16:1(7Z)/16:1(7Z)) [chloroplastMembrane] => 2 H2O, water [chloroplast] + 2 Oxidized ferredoxin [chloroplast] + [GL0501] DGDG(16:1(7Z)_16:2(7Z,10Z)) [chloroplastMembrane]
   Genes: T459_18868

15. omega-6 fatty acid desaturase, chloroplastic, EC 1.14.19.23
   O2, oxygen [chloroplast] + 2 H+, proton [chloroplast] + 2 Reduced ferredoxin [chloroplast] + [GL0501] DGDG(16:1(7Z)_16:2(7Z,10Z)) [chloroplastMembrane] => 2 H2O, water [chloroplast] + 2 Oxidized ferredoxin [chloroplast] + [GL0501] DGDG(16:2(7Z,10Z)/16:2(7Z,10Z)) [chloroplastMembrane]
   Genes: T459_18868